Path2Models BMID000000141167: Biosynthesis of ansamycins
Organism: Thermobifida fusca (strain YX)
1 reaction and 1 gene.
The model assigns no subsystems; reactions are grouped by the KEGG pathway of their KEGG reaction, so a group may be only a fragment of its pathway. Arrows are two-way because the pipeline did not curate directions.

1. sedoheptulose-7-phosphate:D-glyceraldehyde-3-phosphate glycolaldehydetransferase (MNXR60191_i), EC 2.2.1.-, 2.2.1.1
   sedoheptulose 7-phosphate(2-) + 1-deoxy-1-imino-D-erythrose 4-phosphate <-> 3-amino-3-deoxy-D-fructose 6-phosphate + D-ribose 5-phosphate  (intracellular)
   Genes: tkt